Glycine, serine, alanine, and threonine metabolism in Bifidobacterium dentium ATCC 27678
Subsystem of Bifidobacterium dentium ATCC 27678 (cgj-tang/MAMBO_MCMC_run), a genome-scale metabolic model of Bifidobacterium dentium ATCC 27678. It holds 4 reactions and 8 genes.
The model file names no subsystems; reactions are grouped by the subsystem or pathway that their identifiers have in BiGG, VMH, KEGG or MetaCyc, so a group may be only a fragment of its pathway.

1. aspartate kinase, irreversible (ASPKi)
   L-aspartate(1-) + ATP -> 4-Phospho-L-aspartate + ADP  (cytosol)
   Genes: 6666666.58910.peg.425 [g101] or (6666666.58910.peg.501 [g102] and 6666666.58910.peg.502 [g103])

2. homoserine dehydrogenase (NADH) (HSDx), EC 1.1.1.3
   L-homoserine + NAD+ <-> L-Aspartate 4-semialdehyde + H+ + NADH  (cytosol)
   Genes: 6666666.58910.peg.1061 [g273]

3. 3-Phospho-D-glycerateNAD+ 2-oxidoreductase (PGCDr), EC 1.1.1.95
   3-Phospho-D-glycerate + NAD+ <-> 3-phosphonatooxypyruvate(3-) + H+ + NADH  (cytosol)
   Genes: 6666666.58910.peg.1420 [g373] or 6666666.58910.peg.1616 [g374] or 6666666.58910.peg.322 [g375]

4. Threonine Aldolase (THRAr), EC 4.1.2.5
   L-threonine <-> acetaldehyde + Glycine  (cytosol)
   Genes: 6666666.58910.peg.15 [g451]

Genes: 6666666.58910.peg.425, 6666666.58910.peg.501, 6666666.58910.peg.502, 6666666.58910.peg.1061, 6666666.58910.peg.1420, 6666666.58910.peg.1616, 6666666.58910.peg.322, 6666666.58910.peg.15